output_orthofinder_from_creinhardtii (svooss/iSO1949_N_oceanica-GEM): Propanoate metabolism
Organism: Chlamydomonas reinhardtii
8 reactions and 8 genes.

1. ATP:propanoate adenyltransferase (APAT)
   ATP + Propionate (n-C3:0) <-> Diphosphate + Propionyladenylate  (mitochondria)
   Genes: Cre07.g353450.t1.2

2. propionyladenylate:CoA propionyltransferase (PACPT)
   Propionyladenylate + CoA <-> AMP + Propanoyl-CoA + H+  (mitochondria)
   Genes: Cre07.g353450.t1.2

3. 3-Hydroxypropionyl-CoA hydro-lyase (HPHL), EC 4.2.1.116, 4.2.1.17
   3-Hydroxypropionyl-CoA <-> Propenoyl-CoA + H2O  (cytosol)
   Genes: Cre16.g695050.t1.2 or Cre02.g091850.t1.2

4. 3-Hydroxypropionyl-CoA hydro-lyase, mitochondria (HPHLm)
   3-Hydroxypropionyl-CoA <-> Propenoyl-CoA + H2O  (mitochondria)
   Genes: Cre10.g463150.t1.1 or Cre16.g695050.t1.2 or Cre03.g190850.t1.2

5. 3-hydroxyisobutyryl-CoA hydrolase (HICH)
   3-Hydroxypropionyl-CoA + H2O -> 3-Hydroxypropanoate + CoA + H+  (cytosol)
   Genes: Cre06.g278215.t1.1

6. Propanoate:CoA ligase (AMP-forming), cytosol (PPACOAL)
   ATP + Propionate (n-C3:0) + CoA -> AMP + Diphosphate + Propanoyl-CoA  (cytosol)
   Genes: Cre01.g071662.t1.1

7. Propanoate:CoA ligase (AMP-forming), chloroplast (PPACOALh), EC 6.2.1.17
   ATP + Propionate (n-C3:0) + CoA -> AMP + Diphosphate + Propanoyl-CoA + H+  (chloroplast)
   Genes: Cre01.g055408.t1.1

8. Propanoate:CoA ligase (AMP-forming), mitochondria (PPACOALm), EC 6.2.1.17
   ATP + Propionate (n-C3:0) + CoA -> AMP + Diphosphate + Propanoyl-CoA + H+  (mitochondria)
   Genes: Cre07.g353450.t1.2

Genes: Cre07.g353450.t1.2, Cre16.g695050.t1.2, Cre02.g091850.t1.2, Cre10.g463150.t1.1, Cre03.g190850.t1.2, Cre06.g278215.t1.1, Cre01.g071662.t1.1, Cre01.g055408.t1.1